EMBL GEMs Acaricomes phytoseiuli DSM 14247: Redox Metabolism
Organism: Acaricomes phytoseiuli DSM 14247
5 reactions and 4 genes.
The model file names no subsystems; reactions are grouped by the subsystem or pathway that their identifiers have in BiGG, VMH, KEGG or MetaCyc, so a group may be only a fragment of its pathway.

1. Aldehyde dehydrogenase  formaldehyde  NAD (ALDD1), EC 1.2.1.46
   Formaldehyde + H2O + NAD+ => Formate + 2 H+ + NADH  (cytosol)
   Genes: WP_018135148.1 or WP_018135281.1

2. BMNMSHS
   Mycothiol (reduced) + Bimane => 2 H+ + Bimane conjugated mycothiol (mtb)  (cytosol)

3. Cys-1D-myo-inositol 2-deoxy-D-glucopyranoside synthase (CIGAMS)
   ATP + L-Cysteine + 1D-myo-inositol 2-deoxy-D-glucopyranoside => AMP + 2 H+ + Diphosphate + Cys-1D-myo-inositol 2-deoxy-D-glucopyranoside  (cytosol)
   Genes: WP_018135745.1

4. MYCTR
   NADP+ + 2 Mycothiol (reduced) <=> H+ + NADPH + Mycothiol (oxidized - dimer)  (cytosol)
   Genes: WP_018134871.1

5. MYCTR2
   Oxidized glutathione + 2 Mycothiol (reduced) <=> 2 Reduced glutathione + Mycothiol (oxidized - dimer)  (cytosol)
   Genes: WP_018134871.1

Genes: WP_018135148.1, WP_018135281.1, WP_018135745.1, WP_018134871.1